One subsystem of SRR9222464.asm1 (Gibbons-Lab/2021_microbiome_course_data), a genome-scale metabolic model of an organism or community that the file does not name: 12 reactions and 9 genes.
The model file names no subsystems; reactions are grouped by the subsystem or pathway that their identifiers have in BiGG, VMH, KEGG or MetaCyc, so a group may be only a fragment of its pathway.

1. Alkaline phosphatase  Dihydroneopterin, EC 3.1.3.1
   2-Amino-4-hydroxy-6-(erythro-1,2,3-trihydroxypropyl)dihydropteridine triphosphate + 3 H2O → Dihydroneopterin + 2 H+ + 3 Phosphate  (cytosol)
   Genes: k141_126_36 or k141_126_37

2. 5 formethyltetrahydrofolate cyclo ligase, EC 6.3.3.2
   5-Formyltetrahydrofolate + ATP → ADP + 5,10-Methenyltetrahydrofolate + Phosphate  (cytosol)
   Genes: k141_131_77

3. Methenyltetrahydrofolate cyclohydrolase, EC 1.5.1.15, 3.5.4.9
   H2O + 5,10-Methenyltetrahydrofolate ⇌ 10-Formyltetrahydrofolate + H+  (cytosol)
   Genes: k141_131_75 or k141_141_24

4. Formyltetrahydrofolate deformylase, EC 3.5.1.10
   10-Formyltetrahydrofolate + H2O → Formate + H+ + 5,6,7,8-Tetrahydrofolate  (cytosol)
   Genes: k141_125_46

5. Formate-tetrahydrofolate ligase, EC 6.3.4.3
   ATP + Formate + 5,6,7,8-Tetrahydrofolate → 10-Formyltetrahydrofolate + ADP + Phosphate  (cytosol)
   Genes: k141_141_24

6. Glycine Cleavage System, EC 1.4.4.2, 1.8.1.4, 2.1.2.10
   Glycine + NAD+ + 5,6,7,8-Tetrahydrofolate → CO2 + 5,10-Methylenetetrahydrofolate + NADH + Ammonium  (cytosol)
   Genes: k141_61_20

7. Methylenetetrahydrofolate dehydrogenase (NADP), EC 1.5.1.5
   5,10-Methylenetetrahydrofolate + NADP+ ⇌ 5,10-Methenyltetrahydrofolate + NADPH  (cytosol)
   Genes: k141_131_75 or k141_141_24

8. Methenyltetrahydrofolate cyclohydrolase, EC 1.5.1.15, 3.5.4.9
   H2O + 5,10-Methenyltetrahydrofolate → 10-Formyltetrahydrofolate + H+  (cytosol)
   Genes: k141_131_75

9. Tetrahydrofolate aminomethyltransferase, EC 2.1.2.10
   H2O + 5,10-Methenyltetrahydrofolate → 5-Formyltetrahydrofolate + H+  (cytosol)
   Genes: k141_131_78

10. Methylenetetrahydrofolate dehydrogenase  NAD, EC 1.5.1.15
   5,10-Methylenetetrahydrofolate + NAD+ → 5,10-Methenyltetrahydrofolate + NADH  (cytosol)
   Genes: k141_131_75

11. 5,10-methylenetetrahydrofolate reductase (NADH), EC 1.5.1.20
   2 H+ + 5,10-Methylenetetrahydrofolate + NADH → 5-Methyltetrahydrofolate + NAD+  (cytosol)
   Genes: k141_34_24

12. 5 10 methylenetetrahydrofolatereductase  NADPH, EC 1.5.1.20
   2 H+ + 5,10-Methylenetetrahydrofolate + NADPH → 5-Methyltetrahydrofolate + NADP+  (cytosol)
   Genes: k141_34_24

Subsystem: Folate Metabolism